One subsystem of cmtKEGG (sysbiomics/Cordyceps_militaris-GEM), a genome-scale metabolic model of an organism or community that the file does not name: 4 reactions and 4 genes.

1. R07809_c, EC 3.2.1.52
   H2O + G13074 <=> N-Acetyl-D-glucosamine + G01391  (system)
   Genes: CCM_04621 or CCM_08713
   Note: Included by getKEGGModelFromOrganism (without HMMs)

2. R07816_c, EC 3.2.1.50
   H2O + (GlcA)2(GlcNAc)2(S)2 <=> N-Acetyl-D-glucosamine + (GlcA)2(GlcNAc)1(S)2  (system)
   Genes: CCM_02201 or CCM_04090
   Note: Included by getKEGGModelFromOrganism (without HMMs)

3. R10831, EC 3.2.1.52
   H2O + G00711 <=> N-Acetyl-D-glucosamine + G10008  (system)
   Genes: CCM_04621 or CCM_08713
   Note: Included by getKEGGModelFromOrganism (without HMMs)

4. R07810_c, EC 3.2.1.52
   H2O + G13073 <=> N-Acetyl-D-glucosamine 6-sulfate + G01391  (system)
   Genes: CCM_04621 or CCM_08713
   Note: Included by getKEGGModelFromOrganism (without HMMs)

Genes: CCM_04621, CCM_08713, CCM_02201, CCM_04090

Subsystem: Glycosaminoglycan degradation